One subsystem of Recon3D_consistent (saracardoso/Metabolic_Models), a genome-scale metabolic model of Homo sapiens: 14 reactions and 4 genes.
The model file names no subsystems; reactions are grouped by the subsystem or pathway that their identifiers have in BiGG, VMH, KEGG or MetaCyc, so a group may be only a fragment of its pathway.

reaction | equation | compartment | EC | gene rule | PMID
3  4 hydroxyphenyl  lactate formation | 3-(4-Hydroxyphenyl)pyruvate + H+ + NADH -> 3 4 Hydroxyphenyl lactate + NAD+ | mitochondria | 1.1.1.237, 1.1.1.222 | - | -
4 hydroxycinnamate formation | 3 4 Hydroxyphenyl lactate -> Trans 4 Hydroxycinnamate + H2O | mitochondria | 4.2.1.- | - | -
P coumaroyl CoA formation | Trans 4 Hydroxycinnamate + ATP + CoA -> AMP + P coumaroyl CoA + Diphosphate | mitochondria | 6.2.1.12 | - | -
4 hydroxybenzoyl CoA formation | CoA + P coumaroyl CoA + H2O + NAD+ -> 4 hydroxybenoyl CoA + Acetyl-CoA + H+ + NADH | mitochondria | - | - | -
4 hydroxybenzoate formation | 4 hydroxybenoyl CoA + H2O -> 4-Hydroxybenzoate + CoA + H+ | mitochondria | 3.1.2.23 | - | -
Hydroxybenzoate Decaprenyltransferase | 4-Hydroxybenzoate + All trans Decaprenyl diphosphate -> 3-Decaprenyl-4-hydroxybenzoate + Diphosphate | mitochondria | 2.5.1.39 | COQ2 | -
Hydroxylation of 3-Decaprenyl-4-hydroxybenzoate (NADH) | 3-Decaprenyl-4-hydroxybenzoate + H+ + NADH + O2 -> 3-Decaprenyl-4,5-dihdydroxybenzoate + H2O + NAD+ | mitochondria | - | - | -
Dihydroxydecaprenylbenzoate methyltransferase | 3-Decaprenyl-4,5-dihdydroxybenzoate + S-Adenosyl-L-methionine -> 3-Decaprenyl-4-hydroxy-5-methoxybenzoate + S-Adenosyl-L-homocysteine + H+ | mitochondria | - | COQ3 | -
3-Decaprenyl-4-hydroxy-5-methoxybenzoate  decarboxylation | 3-Decaprenyl-4-hydroxy-5-methoxybenzoate + H+ -> 2-Decaprenyl-6-methoxyphenol + CO2 | mitochondria | 4.1.1 | - | -
Ubiquinone biosynthesis monooxgenase COQ6 | 2-Decaprenyl-6-methoxyphenol + O2 -> 2-Decaprenyl-6-methoxy-1,4-benzoquinone + H2O | mitochondria | - | COQ6 or COQ6 | -
Ubiquinone biosynthesis methyltransferase COQ5 | 2-Decaprenyl-6-methoxy-1,4-benzoquinone + S-Adenosyl-L-methionine -> 2-Decaprenyl-3-methyl-6-methoxy-1,4-benzoquinone + S-Adenosyl-L-homocysteine + H+ | mitochondria | - | - | -
Ubiquinone biosynthesis COQ7 | 2-Decaprenyl-3-methyl-6-methoxy-1,4-benzoquinone + H+ + NADPH + O2 -> 2-Decaprenyl-3-methyl-5-hydroxy-6-methoxy-1,4-benzoquinone + H2O + NADP+ | mitochondria | - | COQ7 | -
Methyltransferase COQ3 | 2-Decaprenyl-3-methyl-5-hydroxy-6-methoxy-1,4-benzoquinone + S-Adenosyl-L-methionine -> S-Adenosyl-L-homocysteine + H+ + Ubiquinone-10 | mitochondria | - | COQ3 | -
Hydroxylation of 3-Decaprenyl-4-hydroxybenzoate (NADPH) | 3-Decaprenyl-4-hydroxybenzoate + H+ + NADPH + O2 -> 3-Decaprenyl-4,5-dihdydroxybenzoate + H2O + NADP+ | mitochondria | - | - | -

Genes: COQ3, COQ6, COQ7, COQ2

Subsystem: Ubiquinone Biosynthesis